CoA synthesis in an organism or community that the file does not name
Subsystem of Leaf359 (apachecolab/GEM-Generation-Pipeline), a genome-scale metabolic model of an organism or community that the file does not name. It holds 10 reactions and 5 genes.

1. Dephospho-CoA kinase (DPCOAK), EC 2.7.1.24
   ATP + Dephospho-CoA → ADP + CoA + H+  (cytosol)
   Genes: WP_056065846.1

2. 2-dehydropantoate formaldehyde-lyase (3-methyl-2-oxobutanoate-forming) (2DHPFALDL), EC 2.1.2.11, 4.1.2.12
   2-Dehydropantoate ⇌ 3-Methyl-2-oxobutanoate + Formaldehyde  (cytosol)
   Genes: WP_056066593.1

3. 3-methyl-2-oxobutanoate hydroxymethyltransferase (MOHMT), EC 2.1.2.11
   3-Methyl-2-oxobutanoate + H_2O + 5,10-Methylenetetrahydrofolate → 2-Dehydropantoate + 5,6,7,8-Tetrahydrofolate  (cytosol)
   Genes: WP_056066593.1

4. 2-dehydropantoate 2-reductase (DPR), EC 1.1.1.169
   2-Dehydropantoate + H+ + NADPH → NADP+ + (R)-Pantoate  (cytosol)

5. Pantothenate synthase (PANTS), EC 6.3.2.1
   Beta-Alanine + ATP + (R)-Pantoate → AMP + H+ + (R)-Pantothenate + Diphosphate  (cytosol)
   Genes: WP_056071595.1

6. Pantothenate kinase (PNTK), EC 2.7.1.33
   ATP + (R)-Pantothenate → D-4'-Phosphopantothenate + ADP + H+  (cytosol)
   Genes: WP_056072164.1

7. Phosphopantothenate-cysteine ligase (PPNCL), EC 6.3.2.5
   D-4'-Phosphopantothenate + CTP + L-Cysteine → N-((R)-4-Phosphopantothenoyl)-L-cysteine + CDP + H+ + Phosphate  (cytosol)
   Genes: WP_056065817.1

8. Phosphopantothenoylcysteine decarboxylase (PPCDC), EC 4.1.1.36
   N-((R)-4-Phosphopantothenoyl)-L-cysteine + H+ → CO_2 + Pantetheine 4'-phosphate  (cytosol)
   Genes: WP_056065817.1

9. Phosphopantothenate-cysteine ligase (PPNCL2), EC 6.3.2.5
   D-4'-Phosphopantothenate + CTP + L-Cysteine → N-((R)-4-Phosphopantothenoyl)-L-cysteine + CMP + H+ + Diphosphate  (cytosol)
   Genes: WP_056065817.1

10. 4'-Phosphopantothenate:L-cysteine ligase (PPNCL3), EC 6.3.2.5
   D-4'-Phosphopantothenate + ATP + L-Cysteine → N-((R)-4-Phosphopantothenoyl)-L-cysteine + AMP + H+ + Diphosphate  (cytosol)
   Genes: WP_056065817.1